A KEGG organism pathway
Organism: Escherichia coli ABU 83972 (Prokaryotes > Bacteria > Enterobacteria > Escherichia)
Projected from a reference pathway through KEGG orthologs, so not all of it need apply to this organism.

Reaction sequence 1
(1) D-Glucose 1-phosphate => dTDP-glucose. dTTP + D-Glucose 1-phosphate <=> Diphosphate + dTDP-glucose (R02328, EC 2.7.7.24). Catalysed by glucose-1-phosphate thymidylyltransferase: rmlA (ECABU_c23710), rffH (ECABU_c42680).
(2) dTDP-glucose => dTDP-4-oxo-6-deoxy-D-glucose. dTDP-glucose <=> dTDP-4-oxo-6-deoxy-D-glucose + H2O (R06513, EC 4.2.1.46). Catalysed by dTDP-glucose 4,6-dehydratase: rmlB (ECABU_c23730), rffG (ECABU_c42670).
(3) dTDP-4-oxo-6-deoxy-D-glucose <=> dTDP-4-dehydro-beta-L-rhamnose (R06514, EC 5.1.3.13). Catalysed by dTDP-4-dehydrorhamnose 3,5-epimerase: rmlC (ECABU_c23700).
(4) dTDP-4-dehydro-beta-L-rhamnose => dTDP-L-rhamnose. dTDP-L-rhamnose + NADP+ <=> dTDP-4-dehydro-beta-L-rhamnose + NADPH + H+ (R02777, EC 1.1.1.133). Catalysed by dTDP-4-dehydrorhamnose reductase: rmlD (ECABU_c23720).

Reaction sequence 2
(1) UDP-N-acetyl-alpha-D-glucosamine => UDP-2-acetamido-2,6-dideoxy-beta-L-arabino-hexos-4-ulose. UDP-N-acetyl-alpha-D-glucosamine <=> UDP-2-acetamido-2,6-dideoxy-beta-L-arabino-hexos-4-ulose + H2O (R09697, EC 4.2.1.115). Catalysed by UDP-N-acetylglucosamine 4,6-dehydratase: ECABU_c23620.
(2) UDP-2-acetamido-2,6-dideoxy-beta-L-arabino-hexos-4-ulose <=> UDP-2-acetamido-2,6-dideoxy-beta-L-lyxo-4-hexulose (R12553, EC 1.1.1.367). Catalysed by UDP-2-acetamido-2,6-beta-L-arabino-hexul-4-ose reductase: fnlB (ECABU_c23610).
(3) UDP-2-acetamido-2,6-dideoxy-beta-L-lyxo-4-hexulose => UDP-2-acetamido-2,6-dideoxy-beta-L-talose. UDP-2-acetamido-2,6-dideoxy-beta-L-lyxo-4-hexulose + NADPH + H+ <=> UDP-2-acetamido-2,6-dideoxy-beta-L-talose + NADP+ (R12552, EC 1.1.1.367). Catalysed by UDP-2-acetamido-2,6-beta-L-arabino-hexul-4-ose reductase: fnlB.
(4) UDP-2-acetamido-2,6-dideoxy-beta-L-talose <=> UDP-N-acetyl-beta-L-fucosamine (R10676, EC 5.1.3.28). Catalysed by UDP-N-acetyl-L-fucosamine synthase: fnlC (ECABU_c23600).

Reaction sequence 3
(1) D-Glucose 1-phosphate => dTDP-glucose. Reaction R02328 (rmlA, rffH), as in step 1 of reaction sequence 1.
(2) dTDP-glucose => dTDP-4-oxo-6-deoxy-D-glucose. Reaction R06513 (rmlB, rffG), as in step 2 of reaction sequence 1.
(3) dTDP-4-oxo-6-deoxy-D-glucose => dTDP-4-amino-4,6-dideoxy-D-galactose. dTDP-4-amino-4,6-dideoxy-D-galactose + 2-Oxoglutarate <=> dTDP-4-oxo-6-deoxy-D-glucose + L-Glutamate (R04438, EC 2.6.1.59). Catalysed by dTDP-4-amino-4,6-dideoxygalactose transaminase: rffA (ECABU_c42700).
(4) dTDP-4-amino-4,6-dideoxy-D-galactose => dTDP-4-acetamido-4,6-dideoxy-alpha-D-galactose. Acetyl-CoA + dTDP-4-amino-4,6-dideoxy-D-galactose <=> CoA + dTDP-4-acetamido-4,6-dideoxy-alpha-D-galactose (R10142, EC 2.3.1.210). Catalysed by dTDP-4-amino-4,6-dideoxy-D-galactose acyltransferase: rffC (ECABU_c42690).

Reaction sequence 4
(1) GDP-mannose => GDP-4-dehydro-6-deoxy-D-mannose. GDP-mannose <=> GDP-4-dehydro-6-deoxy-D-mannose + H2O (R00888, EC 4.2.1.47). Catalysed by GDPmannose 4,6-dehydratase: gmd (ECABU_c23860).
(2) GDP-4-dehydro-6-deoxy-D-mannose => GDP-L-fucose. GDP-L-fucose + NADP+ <=> GDP-4-dehydro-6-deoxy-D-mannose + NADPH + H+ (R05692, EC 1.1.1.271). Catalysed by GDP-L-fucose synthase: wcaG (ECABU_c23850).

Reaction sequence 5
(1) UDP-N-acetyl-alpha-D-glucosamine <=> UDP-N-acetyl-D-mannosamine (R00420, EC 5.1.3.14). Catalysed by UDP-N-acetylglucosamine 2-epimerase (non-hydrolysing): rffE (ECABU_c42650).
(2) UDP-N-acetyl-D-mannosamine => UDP-N-acetyl-D-mannosaminouronate. UDP-N-acetyl-D-mannosamine + 2 NAD+ + H2O <=> UDP-N-acetyl-D-mannosaminouronate + 2 NADH + 2 H+ (R03317, EC 1.1.1.336). Catalysed by UDP-N-acetyl-D-mannosaminuronic acid dehydrogenase: rffD (ECABU_c42660).

Further reactions
UDP-glucose => UDP-glucuronate. UDP-glucose + H2O + 2 NAD+ <=> UDP-glucuronate + 2 NADH + 2 H+ (R00286, EC 1.1.1.22). Catalysed by UDPglucose 6-dehydrogenase: ECABU_c33490, ugd (ECABU_c23560).
D-Mannose 1-phosphate <=> GDP-mannose. GTP + D-Mannose 1-phosphate <=> Diphosphate + GDP-mannose (R00885, EC 2.7.7.13). Catalysed by mannose-1-phosphate guanylyltransferase: cpsB (ECABU_c23820).
D-Glucose 1-phosphate <=> UDP-glucose. UTP + D-Glucose 1-phosphate <=> Diphosphate + UDP-glucose (R00289, EC 2.7.7.9). Catalysed by UTP--glucose-1-phosphate uridylyltransferase: galU (ECABU_c15180), galF (ECABU_c23750).
N-Acetyl-alpha-D-glucosamine 1-phosphate => UDP-N-acetyl-alpha-D-glucosamine. UTP + N-Acetyl-alpha-D-glucosamine 1-phosphate <=> Diphosphate + UDP-N-acetyl-alpha-D-glucosamine (R00416, EC 2.7.7.23). Catalysed by bifunctional UDP-N-acetylglucosamine pyrophosphorylase / glucosamine-1-phosphate N-acetyltransferase: glmU (ECABU_c42130).

Other genes on the map
galE (ECABU_c07980): UDP-glucose 4-epimerase [K01784; EC 5.1.3.2]
manA (ECABU_c18650): mannose-6-phosphate isomerase [K01809; EC 5.3.1.8]
cpsG (ECABU_c23810): phosphomannomutase [K01840; EC 5.4.2.8]

Compounds on the reference map, across all species
UDP-glucose; UDP-N-acetyl-alpha-D-glucosamine; UDP-alpha-D-galactose; D-Fructose 6-phosphate; GDP-mannose; D-Glucose 1-phosphate; CMP-N-acetylneuraminate; UDP-glucuronate; UDP-N-acetyl-D-galactosamine; N-Acetylneuraminate; D-Mannose 6-phosphate; GDP-L-fucose; CDP-glucose; UDP-D-galacturonate; D-Mannose 1-phosphate; N-Acetyl-D-mannosamine; dTDP-4-dehydro-beta-L-rhamnose; dTDP-glucose; UDP-N-acetyl-D-mannosamine; CDP-4-dehydro-6-deoxy-D-glucose; GDP-4-dehydro-6-deoxy-D-mannose; CDP-abequose; UDP-L-iduronate; GDP-6-deoxy-D-talose; GDP-6-deoxy-D-mannose; dTDP-6-deoxy-beta-L-talose; dTDP-L-rhamnose; CDP-3,6-dideoxy-D-glucose; CDP-3,6-dideoxy-D-mannose; UDP-alpha-D-galactofuranose; dTDP-4-amino-4,6-dideoxy-D-glucose; CDP-4-dehydro-3,6-dideoxy-D-glucose; dTDP-4-amino-4,6-dideoxy-D-galactose; N-Acetyl-alpha-D-glucosamine 1-phosphate; UDP-N-acetyl-2-amino-2-deoxy-D-glucuronate; UDP-2-acetamido-4-dehydro-2,6-dideoxyglucose; UDP-2-acetamido-4-amino-2,4,6-trideoxy-alpha-D-glucose; dTDP-4-acetamido-4,6-dideoxy-D-glucose; UDP-N-acetyl-D-mannosaminouronate; dTDP-D-fucose; dTDP-4-oxo-6-deoxy-D-glucose; dTDP-3-oxo-6-deoxy-D-glucose; dTDP-3-amino-3,6-dideoxy-D-glucose; UDP-N-acetyl-D-galactosaminuronic acid; CDP-4-dehydro-3,6-dideoxy-D-glucose epimer; CDP-ascarylose; UDP-2,3-diacetamido-2,3-dideoxy-alpha-D-glucuronate; UDP-2,3-diacetamido-2,3-dideoxy-alpha-D-mannuronate; UDP-2-acetamido-2,6-dideoxy-beta-L-arabino-hexos-4-ulose; dTDP-3-amino-3,6-dideoxy-alpha-D-galactopyranose; dTDP-3-dehydro-6-deoxy-alpha-D-galactopyranose; UDP-4-amino-4,6-dideoxy-N-acetyl-beta-L-altrosamine; UDP-2,4-bis(acetamido)-2,4,6-trideoxy-beta-L-altropyranose; 2,4-Bis(acetamido)-2,4,6-trideoxy-beta-L-altropyranose; Pseudaminic acid; CMP-pseudaminic acid; dTDP-3-acetamido-3,6-dideoxy-alpha-D-galactopyranose; UDP-2-acetamido-3-amino-2,3-dideoxy-alpha-D-glucuronate; UDP-2-acetamido-2-deoxy-alpha-D-ribo-hex-3-uluronate; dTDP-4-acetamido-4,6-dideoxy-alpha-D-galactose; GDP-4-dehydro-3,6-dideoxy-alpha-D-mannose; GDP-beta-L-colitose; GDP-4-amino-4,6-dideoxy-alpha-D-mannose; GDP-4-acetamido-4,6-dideoxy-alpha-D-mannose; dTDP-alpha-D-fucofuranose; UDP-2-acetamido-2,6-dideoxy-beta-L-talose; UDP-2-acetamido-2,6-dideoxy-beta-L-lyxo-4-hexulose; UDP-N-acetyl-beta-L-fucosamine; UDP-2-acetamido-2-deoxy-alpha-D-galacturonamide; UDP-2,3-dideoxy-2-acetamido-3-acetamidino-alpha-D-mannuronic acid; UDP-2-acetamido-4-(D-alanylamino)-2,4,6-trideoxy-alpha-D-glucopyranose; UDP-2-acetamido-4-(D-alanylamino)-2,4,6-trideoxy-alpha-D-mannopyranose; 2-Acetamido-4-(D-alanylamino)-2,4,6-trideoxy-D-mannopyranose; 5-N-Acetyl-7-N-(D-alanyl)-legionaminic acid; CMP-5-N-acetyl-7-N-(D-alanyl)-legionaminic acid; UDP-2,4-diacetamido-2,4,6-trideoxy-beta-L-idose; UDP-2,4-diacetamido-2,4,6-trideoxy-beta-L-gulose; 2,4-Diacetamido-2,4,6-trideoxy-beta-L-gulose; 5,7-Diacetamido-3,5,7,9-tetradeoxy-L-glycero-D-galacto-non-2-ulosonic acid; CMP-5,7-diacetamido-3,5,7,9-tetradeoxy-L-glycero-D-galacto-non-2-ulosonic acid; dTDP-3-acetamido-3,6-dideoxy-alpha-D-glucose; UDP-2-acetamido-2,6-dideoxy-beta-L-mannose; UDP-2-acetamido-2,6-dideoxy-beta-L-glucose; UDP-2-acetamido-2,6-dideoxy-alpha-D-galactose; UDP-2-acetamido-2,6-dideoxy-alpha-D-glucose; UDP-2,6-dideoxy-2-acetamidino-beta-L-galactose; UDP-4-amino-4,6-dideoxy-N-acetyl-beta-L-idosamine; GDP-N-formyl-alpha-D-perosamine; UDP-2-acetamido-4-amino-2,4,6-trideoxy-D-galactose; UDP-2-acetamido-2-deoxy-L-altruronic acid

The pathway described above: O-Antigen nucleotide sugar biosynthesis - Escherichia coli ABU 83972
KEGG pathway eab00541
Class: Metabolism > Glycan biosynthesis and metabolism

The O-antigen is a repetitive glycan polymer with a repeat unit of two to six sugar residues, and comprises the outermost and immunogenic domain of the lipopolysaccharide (map00540). Most of the sugar residues are derived from nucleotide sugars and the genes for their biosynthesis seem to be well conserved among Gram-negative bacterial species. They include UDP-sugars synthesized from Glc-1P via UDP-Glc or from GlcNAc-1P via UDP-GlcNAc, GDP-sugars synthesized from Fru-6P via GDP-Man, and dTDP-sugars and CDP-sugars synthesized from Glc-1P via dTDP-Glc and CDP-Glc, respectively. CMP-sugars are also synthesized from UDP-GlcNAc. The O-antigen nucleotide sugar biosynthesis genes often form gene clusters with glycosyltransferase genes and other processing genes such as for translocation and polymerization.

Modules complete in this genome
CMP-KDO biosynthesis, ribulose-5P => CMP-KDO (M00063)
ADP-LDmanHep biosynthesis, sedoheptulose-7P => ADP-LDmanHep (M00064)
Und-P-alpha-L-Ara4N biosynthesis, UDP-Glc => UDP-L-Ara4FN => Und-P-alpha-L-Ara4N (M00761)
dTDP-L-Rha biosynthesis, Glc-1P => dTDP-L-Rha (M00793)
UDP-L-FucNAc biosynthesis, UDP-GlcNAc => UDP-L-FucNAc (M00923)
GDP-L-Fuc biosynthesis, GDP-Man => GDP-L-Fuc (M01016)
UDP-ManNAcA biosynthesis, UDP-GlcNAc => UDP-ManNAcA (M01014)
dTDP-D-Fuc4NAc biosynthesis, Glc-1P => dTDP-D-Fuc4NAc (M01025)

Related pathways
Amino sugar and nucleotide sugar metabolism
